Pathway: Arabinogalactan biosynthesis - Mycobacterium - Rhodococcus sp. M8
KEGG pathway rhmm00572
Organism: Rhodococcus sp. M8 (Prokaryotes > Bacteria > Actinomycetota > Rhodococcus)
Derived from the reference map by orthology, which does not show that the pathway is active here.
Only part of this genome's gene assignments is listed here.
Class: Metabolism > Glycan biosynthesis and metabolism

[Reactions]
* Glycolipid 4 => Glycolipid 5. UDP-alpha-D-galactofuranose + Glycolipid 4 <=> UDP + Glycolipid 5 (R12080, EC 2.4.1.288). Catalysed by galactofuranosylgalactofuranosylrhamnosyl-N-acetylglucosaminyl-diphospho-decaprenol beta-1,5/1,6-galactofuranosyltransferase: ISO16_18730.
